Cardiolipin Biosynthesis CL(i-12:0/13:0/i-17:0/21:0) (SMP0306319)

Organism: Mus musculus
Category: Metabolite Pathway / Metabolic

Description
Cardiolipin (CL) is an important component of the inner mitochondrial membrane where it constitutes about 20% of the total lipid composition. It is essential for the optimal function of numerous enzymes that are involved in mitochondrial energy metabolism (Wikipedia). Cardiolipin biosynthesis occurs mainly in the mitochondria, but there also exists an alternative synthesis route for CDP-diacylglycerol that takes place in the endoplasmic reticulum. This second route may supplement this pathway. All membrane-localized enzymes are coloured dark green in the image. First, dihydroxyacetone phosphate (or glycerone phosphate) from glycolysis is used by the cytosolic enzyme glycerol-3-phosphate dehydrogenase [NAD(+)] to synthesize sn-glycerol 3-phosphate. Second, the mitochondrial outer membrane enzyme glycerol-3-phosphate acyltransferase esterifies an acyl-group to the sn-1 position of sn-glycerol 3-phosphate to form 1-acyl-sn-glycerol 3-phosphate (lysophosphatidic acid or LPA). Third, the enzyme 1-acyl-sn-glycerol-3-phosphate acyltransferase converts LPA into phosphatidic acid (PA or 1,2-diacyl-sn-glycerol 3-phosphate) by esterifying an acyl-group to the sn-2 position of the glycerol backbone. PA is then transferred to the inner mitochondrial membrane to continue cardiolipin synthesis. Fourth, magnesium-dependent phosphatidate cytidylyltransferase catalyzes the conversion of PA into CDP-diacylglycerol. Fifth, CDP-diacylglycerol--glycerol-3-phosphate 3-phosphatidyltransferase synthesizes phosphatidylglycerophosphate (PGP). Sixth, phosphatidylglycerophosphatase and protein-tyrosine phosphatase dephosphorylates PGP to form phosphatidylglycerol (PG). Last, cardiolipin synthase catalyzes the synthesis of cardiolipin by transferring a phosphatidyl group from a second CDP-diacylglycerol to PG. It requires a divalent metal cation cofactor.

Proteins
Glycerol-3-phosphate dehydrogenase [NAD(+)], cytoplasmic (Gpd1, P13707); Glycerol-3-phosphate dehydrogenase [NAD(+)], cytoplasmic (Gpd1, Q5DTS5); 1-Acyl-sn-glycerol-3-phosphate acyltransferase epsilon (Agpat5, Q9D1E8); 1-acyl-sn-glycerol-3-phosphate acyltransferase epsilon (Agpat5, Q8CGN6); Phosphatidate cytidylyltransferase 2 (Cds2, Q99L43); Phosphatidate cytidylyltransferase 2 (Cds2, Q6NSU1); CDP-diacylglycerol--glycerol-3-phosphate 3-phosphatidyltransferase, mitochondrial (Pgs1, Q8BHF7); CDP-diacylglycerol--glycerol-3-phosphate 3-phosphatidyltransferase, mitochondrial (Pgs1, Q8R4R7); Phosphatidylglycerophosphatase and protein-tyrosine phosphatase 1 (Ptpmt1, Q66GT5); Phosphatidylglycerophosphatase and protein-tyrosine phosphatase 1 (Ptpmt1, Q9D622); Glycerol-3-phosphate acyltransferase; Cardiolipin synthase

Genes in the diagram
Gpam, Crls1

Metabolites
Coenzyme A; Cytidine monophosphate; Cytidine triphosphate; Dihydroxyacetone phosphate; Glycerol 3-phosphate; Hydrogen Ion; Isododecanoyl-CoA; LysoPA(i-12:0/0:0); NAD; NADH; PG(16:0/16:0); Phosphate; Pyrophosphate; Tridecanoyl-CoA; Water

Reactions among these elements
1. Dihydroxyacetone phosphate + NADH => Glycerol 3-phosphate + NAD; enzyme: Glycerol-3-phosphate dehydrogenase [NAD(+)], cytoplasmic (Gpd1)
2. Isododecanoyl-CoA + Glycerol 3-phosphate => Coenzyme A + LysoPA(i-12:0/0:0); enzyme: Glycerol-3-phosphate acyltransferase

References
PMID 3027100, PMID 3755721, PMID 3015943, PMID 1721057, PMID 16682971, PMID 16141072